One subsystem of The Consensus Genome-Scale Metabolic Model of Yeast (hongzhonglu/digital_cell_course), a genome-scale metabolic model of Saccharomyces cerevisiae S288C: 19 reactions and 14 genes.

- D-erythrose 4-phosphate + H2O + phosphoenolpyruvate -> 7-phospho-2-dehydro-3-deoxy-D-arabino-heptonic acid + phosphate in the mitochondrion. 2-deoxy-D-arabino-heptulosonate 7-phosphate synthetase (EC 2.5.1.54), encoded by ARO3 [YDR035W] or ARO4 [YBR249C].
- 7-phospho-2-dehydro-3-deoxy-D-arabino-heptonic acid -> 3-dehydroquinate + phosphate in the cytoplasm. 3-dehydroquinate synthase (EC 1.1.1.25, 2.5.1.19, 2.7.1.71, 4.2.1.10, 4.2.3.4), encoded by ARO1 [YDR127W]. PMID 6355828.
- 3-dehydroquinate -> 3-dehydroshikimate + H2O in the cytoplasm. 3-dehydroquinate dehydratase (EC 1.1.1.25, 2.5.1.19, 2.7.1.71, 4.2.1.10, 4.2.3.4), encoded by ARO1 [YDR127W].
- 3-dehydroshikimate + H+ + NADPH -> NADP(+) + shikimate in the cytoplasm. shikimate dehydrogenase (EC 1.1.1.25, 2.5.1.19, 2.7.1.71, 4.2.1.10, 4.2.3.4), encoded by ARO1 [YDR127W]. PMID 6355828.
- NADP(+) + prephenate -> 3-(4-hydroxyphenyl)pyruvate + carbon dioxide + NADPH in the cytoplasm. prephenate dehydrogenase (NADP) (EC 1.3.1.13), encoded by TYR1 [YBR166C]. PMID 2697638.
- 3-(4-hydroxyphenyl)pyruvate + L-alanine <-> L-tyrosine + pyruvate in the cytoplasm. tyrosine transaminase (EC 2.6.1.57, 2.6.1.7), encoded by ARO9 [YHR137W]. PMID 9491082, 9491083.
- L-phenylalanine + pyruvate <-> keto-phenylpyruvate + L-alanine in the cytoplasm. phenylalanine transaminase (EC 2.6.1.58, 2.6.1.7), encoded by ARO9 [YHR137W]. PMID 9491082, 9491083. MetaNetX ID curated (PR #220) | KEGG ID curated (PR #220)
- 2-oxoglutarate + L-phenylalanine <-> keto-phenylpyruvate + L-glutamate in the cytoplasm. phenylalanine transaminase (EC 2.6.1.39, 2.6.1.57), encoded by ARO8 [YGL202W]. PMID 9491082, 9491083. MetaNetX ID curated (PR #220)
- keto-phenylpyruvate + L-tryptophan -> indole-3-pyruvate + L-phenylalanine in the cytoplasm. tryptophan transaminase (EC 2.6.1.57, 2.6.1.7), encoded by ARO9 [YHR137W]. PMID 9491082, 9491083.
- ATP + shikimate -> 3-phosphoshikimic acid + ADP + H+ in the cytoplasm. shikimate kinase (EC 1.1.1.25, 2.5.1.19, 2.7.1.71, 4.2.1.10, 4.2.3.4), encoded by ARO1 [YDR127W]. PMID 6355828.
- 3-phosphoshikimic acid + phosphoenolpyruvate -> 5-O-(1-carboxyvinyl)-3-phosphoshikimic acid + phosphate in the cytoplasm. 3-phosphoshikimate 1-carboxyvinyltransferase (EC 1.1.1.25, 2.5.1.19, 2.7.1.71, 4.2.1.10, 4.2.3.4), encoded by ARO1 [YDR127W]. PMID 6355828.
- 5-O-(1-carboxyvinyl)-3-phosphoshikimic acid -> chorismate + phosphate in the cytoplasm. chorismate synthase (EC 4.2.3.5), encoded by ARO2 [YGL148W]. PMID 8971708.
- chorismate + L-glutamine -> anthranilate + H+ + L-glutamate + pyruvate in the cytoplasm. anthranilate synthase (EC 4.1.3.27), encoded by TRP2 [YER090W] and TRP3 [YKL211C]. PMID 8001582.
- anthranilate + PRPP -> diphosphate + N-(5-phospho-beta-D-ribosyl)anthranilate in the cytoplasm. anthranilate phosphoribosyltransferase (EC 2.4.2.18), encoded by TRP4 [YDR354W].
- N-(5-phospho-beta-D-ribosyl)anthranilate -> 1-(2-carboxyphenylamino)-1-deoxy-D-ribulose 5-phosphate in the cytoplasm. phosphoribosylanthranilate isomerase (EC 5.3.1.24), encoded by TRP1 [YDR007W]. PMID 348687.
- 1-(2-carboxyphenylamino)-1-deoxy-D-ribulose 5-phosphate + H+ -> 1-C-(indol-3-yl)glycerol 3-phosphate + carbon dioxide + H2O in the cytoplasm. indole-3-glycerol-phosphate synthase (EC 4.1.1.48, 4.1.3.27), encoded by TRP3 [YKL211C]. PMID 6323449.
- 1-C-(indol-3-yl)glycerol 3-phosphate + L-serine -> glyceraldehyde 3-phosphate + H2O + L-tryptophan in the cytoplasm. tryptophan synthase (indoleglycerol phosphate) (EC 4.2.1.20), encoded by TRP5 [YGL026C]. PMID 6342605.
- chorismate -> prephenate in the cytoplasm. chorismate mutase (EC 5.4.99.5), encoded by ARO7 [YPR060C]. PMID 3027508.
- H+ + prephenate -> carbon dioxide + H2O + keto-phenylpyruvate in the cytoplasm. prephenate dehydratase (EC 4.2.1.51), encoded by PHA2 [YNL316C]. PMID 7502583. MetaNetX ID curated (PR #220)

Genes: ARO3, ARO4, ARO1, TRP4, TRP2, TRP3, ARO7, ARO2, ARO8, TRP1, PHA2, TYR1, TRP5, ARO9

Subsystem: Phenylalanine, tyrosine and tryptophan biosynthesis